Pathway: Biosynthesis of amino acids - Bacillus methanolicus
KEGG pathway bmet01230
Organism: Bacillus methanolicus (Prokaryotes > Bacteria > Bacilli > Bacillus)
The steps and any description are KEGG's general ones. This genome's genes are matched to them by orthology.
Class: Pathway map

## Valine/isoleucine biosynthesis, pyruvate => valine / 2-oxobutanoate => isoleucine (module M00019, complete in this genome)
Step 1: Pyruvate => (S)-2-Acetolactate. (S)-2-Acetolactate + CO2 <=> 2 Pyruvate (R00226, EC 2.2.1.6). Catalysed by acetolactate synthase I/II/III large subunit: ilvB (BMMGA3_12765); acetolactate synthase I/III small subunit: ilvH (BMMGA3_12760).
Step 2: (S)-2-Acetolactate <=> 3-Hydroxy-3-methyl-2-oxobutanoic acid (R05071, EC 1.1.1.86). Catalysed by ketol-acid reductoisomerase: ilvC (BMMGA3_12755).
Step 3: 3-Hydroxy-3-methyl-2-oxobutanoic acid => (R)-2,3-Dihydroxy-3-methylbutanoate. (R)-2,3-Dihydroxy-3-methylbutanoate + NADP+ <=> 3-Hydroxy-3-methyl-2-oxobutanoic acid + NADPH + H+ (R04440, EC 1.1.1.86). Catalysed by ketol-acid reductoisomerase: ilvC.
- Alternative to steps 2-3: (S)-2-Acetolactate => (R)-2,3-Dihydroxy-3-methylbutanoate. (R)-2,3-Dihydroxy-3-methylbutanoate + NADP+ <=> (S)-2-Acetolactate + NADPH + H+ (R04439, EC 1.1.1.86). Catalysed by ketol-acid reductoisomerase: ilvC.
Step 4: (R)-2,3-Dihydroxy-3-methylbutanoate => 3-Methyl-2-oxobutanoic acid. (R)-2,3-Dihydroxy-3-methylbutanoate <=> 3-Methyl-2-oxobutanoic acid + H2O (R04441, EC 4.2.1.9). Catalysed by dihydroxy-acid dehydratase: ilvD (BMMGA3_10275).
Step 5: 3-Methyl-2-oxobutanoic acid <=> L-Valine. L-Valine + 2-Oxoglutarate <=> 3-Methyl-2-oxobutanoic acid + L-Glutamate (R01214, EC 2.6.1.42). Catalysed by branched-chain amino acid aminotransferase: ilvK (BMMGA3_07960), ilvE (BMMGA3_12770).
Step 6: New starting compound: 2-Oxobutanoate => (S)-2-Aceto-2-hydroxybutanoate. Pyruvate + 2-Oxobutanoate <=> (S)-2-Aceto-2-hydroxybutanoate + CO2 (R08648, EC 2.2.1.6). Catalysed by acetolactate synthase I/II/III large subunit: ilvB; acetolactate synthase I/III small subunit: ilvH.
Step 7: (S)-2-Aceto-2-hydroxybutanoate <=> (R)-3-Hydroxy-3-methyl-2-oxopentanoate (R05069, EC 1.1.1.86). Catalysed by ketol-acid reductoisomerase: ilvC.
Step 8: (R)-3-Hydroxy-3-methyl-2-oxopentanoate => (R)-2,3-Dihydroxy-3-methylpentanoate. (R)-2,3-Dihydroxy-3-methylpentanoate + NADP+ <=> (R)-3-Hydroxy-3-methyl-2-oxopentanoate + NADPH + H+ (R05068, EC 1.1.1.86). Catalysed by ketol-acid reductoisomerase: ilvC.
Step 9: (R)-2,3-Dihydroxy-3-methylpentanoate => (S)-3-Methyl-2-oxopentanoic acid. (R)-2,3-Dihydroxy-3-methylpentanoate <=> (S)-3-Methyl-2-oxopentanoic acid + H2O (R05070, EC 4.2.1.9). Catalysed by dihydroxy-acid dehydratase: ilvD.
Step 10: (S)-3-Methyl-2-oxopentanoic acid <=> L-Isoleucine. L-Isoleucine + 2-Oxoglutarate <=> (S)-3-Methyl-2-oxopentanoic acid + L-Glutamate (R02199, EC 2.6.1.42). Catalysed by branched-chain amino acid aminotransferase: ilvK, ilvE.

## Lysine biosynthesis, acetyl-DAP pathway, aspartate => lysine (module M00525, complete in this genome)
Step 1: L-Aspartate => 4-Phospho-L-aspartate. ATP + L-Aspartate <=> ADP + 4-Phospho-L-aspartate (R00480, EC 2.7.2.4). Catalysed by aspartate kinase: dapG (BMMGA3_06390), yclM (BMMGA3_08860), lysC (BMMGA3_12845).
Step 2: 4-Phospho-L-aspartate => L-Aspartate 4-semialdehyde. L-Aspartate 4-semialdehyde + Orthophosphate + NADP+ <=> 4-Phospho-L-aspartate + NADPH + H+ (R02291, EC 1.2.1.11). Catalysed by aspartate-semialdehyde dehydrogenase: asd (BMMGA3_06385).
Step 3: L-Aspartate 4-semialdehyde => (2S,4S)-4-Hydroxy-2,3,4,5-tetrahydrodipicolinate. L-Aspartate 4-semialdehyde + Pyruvate <=> (2S,4S)-4-Hydroxy-2,3,4,5-tetrahydrodipicolinate + H2O (R10147, EC 4.3.3.7). Catalysed by 4-hydroxy-tetrahydrodipicolinate synthase: dapA (BMMGA3_06395).
Step 4: (2S,4S)-4-Hydroxy-2,3,4,5-tetrahydrodipicolinate => 2,3,4,5-Tetrahydrodipicolinate. 2,3,4,5-Tetrahydrodipicolinate + NAD+ + H2O <=> (2S,4S)-4-Hydroxy-2,3,4,5-tetrahydrodipicolinate + NADH + H+ (R04198, EC 1.17.1.8). Catalysed by 4-hydroxy-tetrahydrodipicolinate reductase: dapB (BMMGA3_10650). Alternatively: 2,3,4,5-Tetrahydrodipicolinate + NADP+ + H2O <=> (2S,4S)-4-Hydroxy-2,3,4,5-tetrahydrodipicolinate + NADPH + H+ (R04199, EC 1.17.1.8). Catalysed by 4-hydroxy-tetrahydrodipicolinate reductase: dapB.
Step 5: 2,3,4,5-Tetrahydrodipicolinate => N-Acetyl-L-2-amino-6-oxopimelate. 2,3,4,5-Tetrahydrodipicolinate + Acetyl-CoA + H2O <=> N-Acetyl-L-2-amino-6-oxopimelate + CoA (R04364, EC 2.3.1.89). Catalysed by tetrahydrodipicolinate N-acetyltransferase: dapH (BMMGA3_05250).
Step 6: N-Acetyl-L-2-amino-6-oxopimelate => N6-Acetyl-LL-2,6-diaminoheptanedioate. N6-Acetyl-LL-2,6-diaminoheptanedioate + 2-Oxoglutarate <=> N-Acetyl-L-2-amino-6-oxopimelate + L-Glutamate (R04467, EC 2.6.1.-). Catalysed by aminotransferase: patA (BMMGA3_05165).
Step 7: N6-Acetyl-LL-2,6-diaminoheptanedioate => LL-2,6-Diaminoheptanedioate. N6-Acetyl-LL-2,6-diaminoheptanedioate + H2O <=> Acetate + LL-2,6-Diaminoheptanedioate (R02733, EC 3.5.1.47). Catalysed by N-acetyldiaminopimelate deacetylase: dapL (BMMGA3_05255).
Step 8: LL-2,6-Diaminoheptanedioate <=> meso-2,6-Diaminoheptanedioate (R02735, EC 5.1.1.7). Catalysed by diaminopimelate epimerase: dapF (BMMGA3_09880).
Step 9: meso-2,6-Diaminoheptanedioate => L-Lysine. meso-2,6-Diaminoheptanedioate <=> L-Lysine + CO2 (R00451, EC 4.1.1.20). Catalysed by diaminopimelate decarboxylase: lysA (BMMGA3_11050).

## Methionine biosynthesis, aspartate => homoserine => methionine (module M00017, complete in this genome)
Step 1: L-Aspartate => 4-Phospho-L-aspartate. Reaction R00480 (dapG, yclM, lysC), as in step 1 of module M00525.
Step 2: 4-Phospho-L-aspartate => L-Aspartate 4-semialdehyde. Reaction R02291 (asd), as in step 2 of module M00525.
Step 3: L-Aspartate 4-semialdehyde => L-Homoserine. L-Homoserine + NAD+ <=> L-Aspartate 4-semialdehyde + NADH + H+ (R01773, EC 1.1.1.3). Catalysed by homoserine dehydrogenase: BMMGA3_03055, hom1 (BMMGA3_14225). Alternatively: L-Homoserine + NADP+ <=> L-Aspartate 4-semialdehyde + NADPH + H+ (R01775, EC 1.1.1.3). Catalysed by homoserine dehydrogenase: BMMGA3_03055, hom1.
Step 4: L-Homoserine => O-Succinyl-L-homoserine. Succinyl-CoA + L-Homoserine <=> CoA + O-Succinyl-L-homoserine (R01777, EC 2.3.1.46). Catalysed by homoserine O-succinyltransferase/O-acetyltransferase: metA (BMMGA3_10310).
Step 5: O-Succinyl-L-homoserine => L-Cystathionine. O-Succinyl-L-homoserine + L-Cysteine <=> L-Cystathionine + Succinate (R03260, EC 2.5.1.48). Catalysed by cystathionine gamma-synthase: metI (BMMGA3_08600).
Step 6: From the product of step 3: L-Homoserine => O-Phospho-L-homoserine. ATP + L-Homoserine <=> ADP + O-Phospho-L-homoserine (R01771, EC 2.7.1.39). Catalysed by homoserine kinase: thrB (BMMGA3_14215).
Step 7: O-Phospho-L-homoserine => L-Cystathionine. Reaction R13363. No gene is listed for this step.
Step 8: L-Cystathionine => L-Homocysteine. L-Cystathionine + H2O <=> L-Homocysteine + Ammonia + Pyruvate (R01286, EC 4.4.1.13). Catalysed by cysteine-S-conjugate beta-lyase: metC (BMMGA3_08605).
Step 9: L-Homocysteine => L-Methionine. 5-Methyltetrahydrofolate + L-Homocysteine <=> Tetrahydrofolate + L-Methionine (R00946, EC 2.1.1.13). Catalysed by 5-methyltetrahydrofolate--homocysteine methyltransferase: BMMGA3_08615; methionine synthase / methylenetetrahydrofolate reductase (NADH): yitJ (BMMGA3_08610). Alternatively: 5-Methyltetrahydropteroyltri-L-glutamate + L-Homocysteine <=> Tetrahydropteroyltri-L-glutamate + L-Methionine (R04405, EC 2.1.1.14). Catalysed by 5-methyltetrahydropteroyltriglutamate--homocysteine methyltransferase: metE (BMMGA3_08635).

## Histidine biosynthesis, PRPP => histidine (module M00026, complete in this genome)
Step 1: 5-Phospho-alpha-D-ribose 1-diphosphate => 1-(5-Phospho-D-ribosyl)-ATP. 1-(5-Phospho-D-ribosyl)-ATP + Diphosphate <=> ATP + 5-Phospho-alpha-D-ribose 1-diphosphate (R01071, EC 2.4.2.17). Catalysed by ATP phosphoribosyltransferase: hisG (BMMGA3_14755); ATP phosphoribosyltransferase regulatory subunit: hisZ (BMMGA3_14760).
Step 2: 1-(5-Phospho-D-ribosyl)-ATP => Phosphoribosyl-AMP. 1-(5-Phospho-D-ribosyl)-ATP + H2O <=> Phosphoribosyl-AMP + Diphosphate (R04035, EC 3.6.1.31). Catalysed by phosphoribosyl-AMP cyclohydrolase / phosphoribosyl-ATP pyrophosphohydrolase: BMMGA3_14725.
Step 3: Phosphoribosyl-AMP => 5-(5-Phospho-D-ribosylaminoformimino)-1-(5-phosphoribosyl)-imidazole-4-carboxamide. Phosphoribosyl-AMP + H2O <=> 5-(5-Phospho-D-ribosylaminoformimino)-1-(5-phosphoribosyl)-imidazole-4-carboxamide (R04037, EC 3.5.4.19). Catalysed by phosphoribosyl-AMP cyclohydrolase: BMMGA3_08965; phosphoribosyl-AMP cyclohydrolase / phosphoribosyl-ATP pyrophosphohydrolase: BMMGA3_14725.
Step 4: 5-(5-Phospho-D-ribosylaminoformimino)-1-(5-phosphoribosyl)-imidazole-4-carboxamide <=> N-(5'-Phospho-D-1'-ribulosylformimino)-5-amino-1-(5''-phospho-D-ribosyl)-4-imidazolecarboxamide (R04640, EC 5.3.1.16). Catalysed by phosphoribosylformimino-5-aminoimidazole carboxamide ribotide isomerase: hisA (BMMGA3_14735).
Step 5: N-(5'-Phospho-D-1'-ribulosylformimino)-5-amino-1-(5''-phospho-D-ribosyl)-4-imidazolecarboxamide => D-erythro-1-(Imidazol-4-yl)glycerol 3-phosphate. N-(5'-Phospho-D-1'-ribulosylformimino)-5-amino-1-(5''-phospho-D-ribosyl)-4-imidazolecarboxamide + L-Glutamine <=> D-erythro-1-(Imidazol-4-yl)glycerol 3-phosphate + 1-(5'-Phosphoribosyl)-5-amino-4-imidazolecarboxamide + L-Glutamate (R04558, EC 4.3.2.10). Catalysed by imidazole glycerol-phosphate synthase subunit HisF: hisF (BMMGA3_14730); imidazole glycerol-phosphate synthase subunit HisH: hisH (BMMGA3_14740).
Step 6: D-erythro-1-(Imidazol-4-yl)glycerol 3-phosphate => 3-(Imidazol-4-yl)-2-oxopropyl phosphate. D-erythro-1-(Imidazol-4-yl)glycerol 3-phosphate <=> 3-(Imidazol-4-yl)-2-oxopropyl phosphate + H2O (R03457, EC 4.2.1.19). Catalysed by imidazoleglycerol-phosphate dehydratase: hisB (BMMGA3_14745).
Step 7: 3-(Imidazol-4-yl)-2-oxopropyl phosphate => L-Histidinol phosphate. L-Histidinol phosphate + 2-Oxoglutarate <=> 3-(Imidazol-4-yl)-2-oxopropyl phosphate + L-Glutamate (R03243, EC 2.6.1.9). Catalysed by histidinol-phosphate aminotransferase: hisC (BMMGA3_10730).
Step 8: L-Histidinol phosphate => L-Histidinol. L-Histidinol phosphate + H2O <=> L-Histidinol + Orthophosphate (R03013, EC 3.1.3.15). Catalysed by histidinol-phosphatase (PHP family): BMMGA3_10950, hisK (BMMGA3_13260).
Step 9: L-Histidinol => L-Histidinal. L-Histidinol + NAD+ <=> L-Histidinal + NADH + H+ (R03012, EC 1.1.1.23). Catalysed by histidinol dehydrogenase: hisD (BMMGA3_14750).
Step 10: L-Histidinal => L-Histidine. L-Histidinal + H2O + NAD+ <=> L-Histidine + NADH + H+ (R01163, EC 1.1.1.23). Catalysed by histidinol dehydrogenase: hisD.

## Shikimate pathway, phosphoenolpyruvate + erythrose-4P => chorismate (module M00022, complete in this genome)
Step 1: Phosphoenolpyruvate + D-Erythrose 4-phosphate => 2-Dehydro-3-deoxy-D-arabino-heptonate 7-phosphate. Phosphoenolpyruvate + D-Erythrose 4-phosphate + H2O <=> 2-Dehydro-3-deoxy-D-arabino-heptonate 7-phosphate + Orthophosphate (R01826, EC 2.5.1.54). Catalysed by 3-deoxy-7-phosphoheptulonate synthase / chorismate mutase: aroG1 (BMMGA3_07470), aroG2 (BMMGA3_13330).
Step 2: 2-Dehydro-3-deoxy-D-arabino-heptonate 7-phosphate => 3-Dehydroquinate. 2-Dehydro-3-deoxy-D-arabino-heptonate 7-phosphate <=> 3-Dehydroquinate + Orthophosphate (R03083, EC 4.2.3.4). Catalysed by 3-dehydroquinate synthase: aroB1 (BMMGA3_07415), aroB2 (BMMGA3_10740).
Step 3: 3-Dehydroquinate => 3-Dehydroshikimate. 3-Dehydroquinate <=> 3-Dehydroshikimate + H2O (R03084, EC 4.2.1.10). Catalysed by 3-dehydroquinate dehydratase II: BMMGA3_11490.
Step 4: 3-Dehydroshikimate => Shikimate. Shikimate + NADP+ <=> 3-Dehydroshikimate + NADPH + H+ (R02413, EC 1.1.1.25). Catalysed by shikimate dehydrogenase: aroE (BMMGA3_12130).
Step 5: Shikimate => Shikimate 3-phosphate. ATP + Shikimate <=> ADP + Shikimate 3-phosphate (R02412, EC 2.7.1.71). Catalysed by shikimate kinase: aroK (BMMGA3_11575).
Step 6: Shikimate 3-phosphate => 5-O-(1-Carboxyvinyl)-3-phosphoshikimate. Phosphoenolpyruvate + Shikimate 3-phosphate <=> Orthophosphate + 5-O-(1-Carboxyvinyl)-3-phosphoshikimate (R03460, EC 2.5.1.19). Catalysed by 3-phosphoshikimate 1-carboxyvinyltransferase: aroA (BMMGA3_10720).
Step 7: 5-O-(1-Carboxyvinyl)-3-phosphoshikimate => Chorismate. 5-O-(1-Carboxyvinyl)-3-phosphoshikimate <=> Chorismate + Orthophosphate (R01714, EC 4.2.3.5). Catalysed by chorismate synthase: aroC1 (BMMGA3_07405), aroC2 (BMMGA3_10745).

## Glycolysis, core module involving three-carbon compounds (module M00002, complete in this genome)
Step 1: Glycerone phosphate <=> D-Glyceraldehyde 3-phosphate. D-Glyceraldehyde 3-phosphate <=> Glycerone phosphate (R01015, EC 5.3.1.1). Catalysed by triosephosphate isomerase (TIM): tpiA (BMMGA3_14650).
Step 2: D-Glyceraldehyde 3-phosphate <=> 3-Phospho-D-glyceroyl phosphate. D-Glyceraldehyde 3-phosphate + Orthophosphate + NAD+ <=> 3-Phospho-D-glyceroyl phosphate + NADH + H+ (R01061, EC 1.2.1.12, 1.2.1.59). Catalysed by glyceraldehyde 3-phosphate dehydrogenase (phosphorylating): gap (BMMGA3_14660); glyceraldehyde-3-phosphate dehydrogenase (NAD(P)+) (phosphorylating): gapB (BMMGA3_13005). Alternatively: D-Glyceraldehyde 3-phosphate + Orthophosphate + NADP+ <=> 3-Phospho-D-glyceroyl phosphate + NADPH + H+ (R01063, EC 1.2.1.59). Catalysed by glyceraldehyde-3-phosphate dehydrogenase (NAD(P)+) (phosphorylating): gapB.
Step 3: 3-Phospho-D-glyceroyl phosphate <=> 3-Phospho-D-glycerate. ATP + 3-Phospho-D-glycerate <=> ADP + 3-Phospho-D-glyceroyl phosphate (R01512, EC 2.7.2.3). Catalysed by phosphoglycerate kinase: pgk (BMMGA3_14655).
Step 4: 3-Phospho-D-glycerate <=> 2-Phospho-D-glycerate. 2-Phospho-D-glycerate <=> 3-Phospho-D-glycerate (R01518, EC 5.4.2.12). Catalysed by 2,3-bisphosphoglycerate-independent phosphoglycerate mutase: gpmI (BMMGA3_14645).
Step 5: 2-Phospho-D-glycerate <=> Phosphoenolpyruvate. 2-Phospho-D-glycerate <=> Phosphoenolpyruvate + H2O (R00658, EC 4.2.1.11). Catalysed by enolase 1/2/3: eno (BMMGA3_14640).
Step 6: Phosphoenolpyruvate => Pyruvate. ATP + Pyruvate <=> ADP + Phosphoenolpyruvate (R00200, EC 2.7.1.40). Catalysed by pyruvate kinase: pyk (BMMGA3_13080).

## Tryptophan biosynthesis, chorismate => tryptophan (module M00023, complete in this genome)
Step 1: Chorismate => Anthranilate. Chorismate + Ammonia <=> Anthranilate + Pyruvate + H2O (R00985, EC 4.1.3.27). Catalysed by anthranilate synthase component I: trpE (BMMGA3_09625); anthranilate synthase component II: trpGD (BMMGA3_09620). Alternatively: Chorismate + L-Glutamine <=> Anthranilate + Pyruvate + L-Glutamate (R00986, EC 4.1.3.27). Catalysed by anthranilate synthase component I: trpE; anthranilate synthase component II: trpGD.
Step 2: Anthranilate => N-(5-Phospho-D-ribosyl)anthranilate. N-(5-Phospho-D-ribosyl)anthranilate + Diphosphate <=> Anthranilate + 5-Phospho-alpha-D-ribose 1-diphosphate (R01073, EC 2.4.2.18). Catalysed by anthranilate phosphoribosyltransferase: trpD (BMMGA3_09615).
Step 3: N-(5-Phospho-D-ribosyl)anthranilate <=> 1-(2-Carboxyphenylamino)-1-deoxy-D-ribulose 5-phosphate (R03509, EC 5.3.1.24). Catalysed by phosphoribosylanthranilate isomerase: trpF (BMMGA3_09605).
Step 4: 1-(2-Carboxyphenylamino)-1-deoxy-D-ribulose 5-phosphate => Indoleglycerol phosphate. 1-(2-Carboxyphenylamino)-1-deoxy-D-ribulose 5-phosphate <=> Indoleglycerol phosphate + CO2 + H2O (R03508, EC 4.1.1.48). Catalysed by indole-3-glycerol phosphate synthase: trpC (BMMGA3_09610).
Step 5: Indoleglycerol phosphate => L-Tryptophan. L-Serine + Indoleglycerol phosphate <=> L-Tryptophan + D-Glyceraldehyde 3-phosphate + H2O (R02722, EC 4.2.1.20). Catalysed by tryptophan synthase alpha chain: trpA (BMMGA3_09595); tryptophan synthase beta chain: BMMGA3_09100, trpB (BMMGA3_09600).

## Ornithine biosynthesis, glutamate => ornithine (module M00028, complete in this genome)
Step 1: L-Glutamate => N-Acetyl-L-glutamate. Acetyl-CoA + L-Glutamate <=> CoA + N-Acetyl-L-glutamate (R00259, EC 2.3.1.1). Catalysed by glutamate N-acetyltransferase / amino-acid N-acetyltransferase: argJ (BMMGA3_04425).
Step 2: N-Acetyl-L-glutamate => N-Acetyl-L-glutamate 5-phosphate. ATP + N-Acetyl-L-glutamate <=> ADP + N-Acetyl-L-glutamate 5-phosphate (R02649, EC 2.7.2.8). Catalysed by acetylglutamate kinase: argB (BMMGA3_04430).
Step 3: N-Acetyl-L-glutamate 5-phosphate => N-Acetyl-L-glutamate 5-semialdehyde. N-Acetyl-L-glutamate 5-semialdehyde + Orthophosphate + NADP+ <=> N-Acetyl-L-glutamate 5-phosphate + NADPH + H+ (R03443, EC 1.2.1.38). Catalysed by N-acetyl-gamma-glutamyl-phosphate reductase: argC (BMMGA3_04420).
Step 4: N-Acetyl-L-glutamate 5-semialdehyde => N-Acetylornithine. N-Acetylornithine + 2-Oxoglutarate <=> N-Acetyl-L-glutamate 5-semialdehyde + L-Glutamate (R02283, EC 2.6.1.11). Catalysed by acetylornithine/N-succinyldiaminopimelate aminotransferase: argD (BMMGA3_04435).
Step 5: N-Acetylornithine => L-Ornithine. N-Acetylornithine + H2O <=> Acetate + L-Ornithine (R00669, EC 3.5.1.16). Catalysed by acetylornithine deacetylase: yodQ (BMMGA3_10145). Alternatively: N-Acetylornithine + L-Glutamate <=> L-Ornithine + N-Acetyl-L-glutamate (R02282, EC 2.3.1.35). Catalysed by glutamate N-acetyltransferase / amino-acid N-acetyltransferase: argJ.

## Cysteine biosynthesis, methionine => cysteine (module M00609, complete in this genome)
Step 1: L-Methionine => S-Adenosyl-L-methionine. Orthophosphate + Diphosphate + S-Adenosyl-L-methionine <=> ATP + L-Methionine + H2O (R00177, EC 2.5.1.6). Catalysed by S-adenosylmethionine synthetase: metK (BMMGA3_13565).
Step 2: S-Adenosyl-L-methionine <=> S-Adenosyl-L-homocysteine (R10404, EC 2.1.1.-). Catalysed by putative AdoMet-dependent methyltransferase: BMMGA3_12185.
Step 3: S-Adenosyl-L-homocysteine => S-Ribosyl-L-homocysteine. S-Adenosyl-L-homocysteine + H2O <=> S-Ribosyl-L-homocysteine + Adenine (R00194, EC 3.2.2.9). Catalysed by adenosylhomocysteine nucleosidase: mtnN (BMMGA3_12180).
Step 4: S-Ribosyl-L-homocysteine => L-Homocysteine. S-Ribosyl-L-homocysteine <=> (S)-4,5-Dihydroxypentane-2,3-dione + L-Homocysteine (R01291, EC 4.4.1.21). Catalysed by S-ribosylhomocysteine lyase: luxS (BMMGA3_13660).
Step 5: L-Homocysteine => L-Cystathionine. O-Acetyl-L-serine + L-Homocysteine <=> L-Cystathionine + Acetate (R10305, EC 2.5.1.134). Catalysed by cystathionine beta-synthase (O-acetyl-L-serine): mccA (BMMGA3_12175).
Step 6: L-Cystathionine => L-Cysteine. L-Cystathionine + H2O <=> L-Cysteine + Ammonia + 2-Oxobutanoate (R01001, EC 4.4.1.1). Catalysed by cystathionine gamma-lyase: mdeA1 (BMMGA3_02500); cystathionine gamma-lyase / homocysteine desulfhydrase: mccB (BMMGA3_12170).

## Pentose phosphate pathway, non-oxidative phase, fructose-6P => ribose-5P (module M00007, complete in this genome)
Step 1: D-Fructose 6-phosphate + D-Glyceraldehyde 3-phosphate <=> D-Erythrose 4-phosphate + D-Xylulose 5-phosphate (R01067, EC 2.2.1.1). Catalysed by transketolase: tktC (BMMGA3_06720), tktP (BMMGA3_17220).
Step 2: D-Erythrose 4-phosphate + D-Fructose 6-phosphate <=> Sedoheptulose 7-phosphate + D-Glyceraldehyde 3-phosphate. Sedoheptulose 7-phosphate + D-Glyceraldehyde 3-phosphate <=> D-Erythrose 4-phosphate + D-Fructose 6-phosphate (R08575, EC 2.2.1.2). Catalysed by transaldolase: tal (BMMGA3_16120).
Step 3: Sedoheptulose 7-phosphate + D-Glyceraldehyde 3-phosphate <=> D-Ribose 5-phosphate + D-Xylulose 5-phosphate (R01641, EC 2.2.1.1). Catalysed by transketolase: tktC, tktP.
Step 4: D-Xylulose 5-phosphate <=> D-Ribulose 5-phosphate. D-Ribulose 5-phosphate <=> D-Xylulose 5-phosphate (R01529, EC 5.1.3.1). Catalysed by ribulose-phosphate 3-epimerase: rpeC (BMMGA3_05905), rpeP (BMMGA3_17260).
Step 5: D-Ribulose 5-phosphate <=> D-Ribose 5-phosphate. D-Ribose 5-phosphate <=> D-Ribulose 5-phosphate (R01056, EC 5.3.1.6). Catalysed by ribose 5-phosphate isomerase B: rpiB (BMMGA3_16050).

## Formaldehyde assimilation, ribulose monophosphate pathway (module M00345, complete in this genome)
Step 1: D-Ribulose 5-phosphate + Formaldehyde <=> D-arabino-Hex-3-ulose 6-phosphate (R05338, EC 4.1.2.43). Catalysed by 3-hexulose-6-phosphate synthase: hps (BMMGA3_06845).
Step 2: D-arabino-Hex-3-ulose 6-phosphate <=> D-Fructose 6-phosphate (R05339, EC 5.3.1.27). Catalysed by 6-phospho-3-hexuloisomerase: phi (BMMGA3_06840).
Step 3: D-Fructose 6-phosphate <=> D-Fructose 1,6-bisphosphate. ATP + D-Fructose 6-phosphate <=> ADP + D-Fructose 1,6-bisphosphate (R00756, EC 2.7.1.11). Catalysed by 6-phosphofructokinase 1: pfkC (BMMGA3_13085), pfkP (BMMGA3_17235).
Step 4: D-Fructose 1,6-bisphosphate <=> D-Glyceraldehyde 3-phosphate. D-Fructose 1,6-bisphosphate <=> Glycerone phosphate + D-Glyceraldehyde 3-phosphate (R01068, EC 4.1.2.13). Catalysed by fructose-bisphosphate aldolase, class II: fbaC (BMMGA3_16125), fbaP (BMMGA3_17215); fructose-bisphosphate aldolase / 2-amino-3,7-dideoxy-D-threo-hept-6-ulosonate synthase: BMMGA3_07340.

## Citrate cycle, first carbon oxidation, oxaloacetate => 2-oxoglutarate (module M00010, complete in this genome)
Step 1: Oxaloacetate + Acetyl-CoA => Citrate. Citrate + CoA <=> Acetyl-CoA + H2O + Oxaloacetate (R00351, EC 2.3.3.5). Catalysed by 2-methylcitrate synthase: citY (BMMGA3_13060).
Step 2: Citrate => Isocitrate. Citrate <=> cis-Aconitate + H2O (R01325, EC 4.2.1.3). Catalysed by aconitate hydratase A / 2-methylisocitrate dehydratase: acnA (BMMGA3_07255). Then: Isocitrate <=> cis-Aconitate + H2O (R01900, EC 4.2.1.3). Catalysed by aconitate hydratase A / 2-methylisocitrate dehydratase: acnA. Alternatively: Citrate <=> Isocitrate (R01324, EC 4.2.1.3). Catalysed by aconitate hydratase A / 2-methylisocitrate dehydratase: acnA.
Step 3: Isocitrate => 2-Oxoglutarate. Isocitrate + NADP+ <=> Oxalosuccinate + NADPH + H+ (R01899, EC 1.1.1.42). Catalysed by isocitrate dehydrogenase: icd (BMMGA3_13055). Then: Oxalosuccinate <=> 2-Oxoglutarate + CO2 (R00268, EC 1.1.1.42). Catalysed by isocitrate dehydrogenase: icd. Alternatively: Isocitrate + NADP+ <=> 2-Oxoglutarate + CO2 + NADPH + H+ (R00267, EC 1.1.1.42). Catalysed by isocitrate dehydrogenase: icd.

## Proline biosynthesis, glutamate => proline (module M00015, complete in this genome)
Step 1: L-Glutamate => L-Glutamyl 5-phosphate. ATP + L-Glutamate <=> ADP + L-Glutamyl 5-phosphate (R00239, EC 2.7.2.11). Catalysed by glutamate 5-kinase: proB1 (BMMGA3_08850).
Step 2: L-Glutamyl 5-phosphate => L-Glutamate 5-semialdehyde. L-Glutamate 5-semialdehyde + Orthophosphate + NADP+ <=> L-Glutamyl 5-phosphate + NADPH + H+ (R03313, EC 1.2.1.41). Catalysed by glutamate-5-semialdehyde dehydrogenase: proA (BMMGA3_08845).
Step 3: L-Glutamate 5-semialdehyde => (S)-1-Pyrroline-5-carboxylate. L-Glutamate 5-semialdehyde <=> (S)-1-Pyrroline-5-carboxylate + H2O (R03314). Non-enzymatic.
Step 4: (S)-1-Pyrroline-5-carboxylate => L-Proline. L-Proline + NADP+ <=> (S)-1-Pyrroline-5-carboxylate + NADPH + H+ (R01251, EC 1.5.1.2). Catalysed by pyrroline-5-carboxylate reductase: proI (BMMGA3_11220).

## Arginine biosynthesis, ornithine => arginine (module M00844, complete in this genome)
Step 1: Carbamoyl phosphate + L-Ornithine => L-Citrulline. Carbamoyl phosphate + L-Ornithine <=> Orthophosphate + L-Citrulline (R01398, EC 2.1.3.3). Catalysed by ornithine carbamoyltransferase: argF (BMMGA3_04450).
Step 2: L-Citrulline + L-Aspartate => N-(L-Arginino)succinate. ATP + L-Citrulline + L-Aspartate <=> AMP + Diphosphate + N-(L-Arginino)succinate (R01954, EC 6.3.4.5). Catalysed by argininosuccinate synthase: argG (BMMGA3_13170).
Step 3: N-(L-Arginino)succinate => L-Arginine + Fumarate. N-(L-Arginino)succinate <=> Fumarate + L-Arginine (R01086, EC 4.3.2.1). Catalysed by argininosuccinate lyase: argH (BMMGA3_13165).

## Cysteine biosynthesis, serine => cysteine (module M00021, complete in this genome)
Step 1: L-Serine => O-Acetyl-L-serine. L-Serine + Acetyl-CoA <=> O-Acetyl-L-serine + CoA (R00586, EC 2.3.1.30). Catalysed by serine O-acetyltransferase: cysE (BMMGA3_00585).
Step 2: O-Acetyl-L-serine + Hydrogen sulfide => L-Cysteine. O-Acetyl-L-serine + Hydrogen sulfide <=> L-Cysteine + Acetate (R00897, EC 2.5.1.47). Catalysed by cysteine synthase: cysK (BMMGA3_00410), ytkP (BMMGA3_13430).

## Lysine biosynthesis, succinyl-DAP pathway, aspartate => lysine (module M00016, partly present)
Step 1: L-Aspartate => 4-Phospho-L-aspartate. Reaction R00480 (dapG, yclM, lysC), as in step 1 of module M00525.
Step 2: 4-Phospho-L-aspartate => L-Aspartate 4-semialdehyde. Reaction R02291 (asd), as in step 2 of module M00525.
Step 3: L-Aspartate 4-semialdehyde => (2S,4S)-4-Hydroxy-2,3,4,5-tetrahydrodipicolinate. Reaction R10147 (dapA), as in step 3 of module M00525.
Step 4: (2S,4S)-4-Hydroxy-2,3,4,5-tetrahydrodipicolinate => 2,3,4,5-Tetrahydrodipicolinate. Reaction R04198 (dapB), as in step 4 of module M00525. Alternatively: Reaction R04199 (dapB), as in step 4 of module M00525.
Step 5: 2,3,4,5-Tetrahydrodipicolinate => N-Succinyl-2-L-amino-6-oxoheptanedioate. Reaction R04365. No gene is listed for this step.
Step 6: N-Succinyl-2-L-amino-6-oxoheptanedioate => N-Succinyl-LL-2,6-diaminoheptanedioate. N-Succinyl-LL-2,6-diaminoheptanedioate + 2-Oxoglutarate <=> N-Succinyl-2-L-amino-6-oxoheptanedioate + L-Glutamate (R04475, EC 2.6.1.17). Catalysed by acetylornithine/N-succinyldiaminopimelate aminotransferase: argD.
Step 7: N-Succinyl-LL-2,6-diaminoheptanedioate => LL-2,6-Diaminoheptanedioate. N-Succinyl-LL-2,6-diaminoheptanedioate + H2O <=> Succinate + LL-2,6-Diaminoheptanedioate (R02734, EC 3.5.1.18). Catalysed by succinyl-diaminopimelate desuccinylase: ytjP (BMMGA3_13435).
Step 8: LL-2,6-Diaminoheptanedioate => meso-2,6-Diaminoheptanedioate. Reaction R02735 (dapF), as in step 8 of module M00525.
Step 9: meso-2,6-Diaminoheptanedioate => L-Lysine. Reaction R00451 (lysA), as in step 9 of module M00525.

## Phenylalanine biosynthesis, chorismate => phenylpyruvate => phenylalanine (module M00024, partly present)
Step 1: Chorismate <=> Prephenate (R01715, EC 5.4.99.5). Catalysed by chorismate mutase: BMMGA3_10735; chorismate mutase: BMMGA3_12475; 3-deoxy-7-phosphoheptulonate synthase / chorismate mutase: aroG1, aroG2.
Step 2: Prephenate => Phenylpyruvate. Prephenate <=> Phenylpyruvate + H2O + CO2 (R01373, EC 4.2.1.51). Catalysed by prephenate dehydratase: pheA (BMMGA3_12465).
Step 3: Phenylpyruvate => L-Phenylalanine. L-Phenylalanine + 2-Oxoglutarate <=> Phenylpyruvate + L-Glutamate (R00694, EC 2.6.1.1, 2.6.1.9). Catalysed by aspartate aminotransferase: aspB (BMMGA3_10590); histidinol-phosphate aminotransferase: hisC.

## Tyrosine biosynthesis, chorismate => HPP => tyrosine (module M00025, partly present)
Step 1: Chorismate => Prephenate. Reaction R01715 (BMMGA3_10735, BMMGA3_12475, aroG1, aroG2), as in step 1 of module M00024.
Step 2: Prephenate => 3-(4-Hydroxyphenyl)pyruvate. Prephenate + NAD+ <=> 3-(4-Hydroxyphenyl)pyruvate + CO2 + NADH + H+ (R01728, EC 1.3.1.12). Catalysed by prephenate dehydrogenase: tyrA (BMMGA3_10725).
Step 3: 3-(4-Hydroxyphenyl)pyruvate => L-Tyrosine. L-Tyrosine + 2-Oxoglutarate <=> 3-(4-Hydroxyphenyl)pyruvate + L-Glutamate (R00734, EC 2.6.1.1, 2.6.1.9). Catalysed by aspartate aminotransferase: aspB; histidinol-phosphate aminotransferase: hisC.

## Isoleucine biosynthesis, pyruvate => 2-oxobutanoate (module M00535, partly present)
Step 1: Pyruvate => (R)-2-Methylmalate. Reaction R07399. No gene is listed for this step.
Step 2: (R)-2-Methylmalate => 2-Methylmaleate. (R)-2-Methylmalate <=> 2-Methylmaleate + H2O (R03896, EC 4.2.1.35). Catalysed by 3-isopropylmalate/(R)-2-methylmalate dehydratase large subunit: leuC (BMMGA3_12740); 3-isopropylmalate/(R)-2-methylmalate dehydratase small subunit: leuD (BMMGA3_12735).
Step 3: 2-Methylmaleate => D-erythro-3-Methylmalate. 2-Methylmaleate + H2O <=> D-erythro-3-Methylmalate (R03898, EC 4.2.1.35). Catalysed by 3-isopropylmalate/(R)-2-methylmalate dehydratase large subunit: leuC; 3-isopropylmalate/(R)-2-methylmalate dehydratase small subunit: leuD.
Step 4: D-erythro-3-Methylmalate => 2-Oxobutanoate. 2-Oxobutanoate + CO2 + NADH + H+ <=> D-erythro-3-Methylmalate + NAD+ (R00994, EC 1.1.1.85). Catalysed by 3-isopropylmalate dehydrogenase: leuB (BMMGA3_12745).

## Serine biosynthesis, glycerate-3P => serine (module M00020, partly present)
Step 1: 3-Phospho-D-glycerate <=> 3-Phosphonooxypyruvate. 3-Phospho-D-glycerate + NAD+ <=> 3-Phosphonooxypyruvate + NADH + H+ (R01513, EC 1.1.1.95). Catalysed by D-3-phosphoglycerate dehydrogenase / 2-oxoglutarate reductase: serA (BMMGA3_10945).
Step 2: 3-Phosphonooxypyruvate <=> O-Phospho-L-serine. O-Phospho-L-serine + 2-Oxoglutarate <=> 3-Phosphonooxypyruvate + L-Glutamate (R04173, EC 2.6.1.52). Catalysed by phosphoserine aminotransferase: serC (BMMGA3_04075).
Step 3: O-Phospho-L-serine => L-Serine. Reaction R00582. No gene is listed for this step.

## Further reactions
- N-Acetyl-L-citrulline => L-Citrulline. N-Acetyl-L-citrulline + H2O <=> Acetate + L-Citrulline (R09107, EC 3.5.1.16). Catalysed by acetylornithine deacetylase: yodQ.
- L-Threonine => 2-Oxobutanoate. L-Threonine <=> 2-Oxobutanoate + Ammonia (R00996, EC 4.3.1.19). Catalysed by threonine dehydratase: ilvA (BMMGA3_10230).
- L-Arginine => L-Ornithine + Urea. L-Arginine + H2O <=> L-Ornithine + Urea (R00551, EC 3.5.3.1). Catalysed by arginase: rocF (BMMGA3_00985).
- O-Phospho-L-homoserine => L-Threonine. O-Phospho-L-homoserine + H2O <=> L-Threonine + Orthophosphate (R01466, EC 4.2.3.1). Catalysed by threonine synthase: thrC (BMMGA3_14220).
- L-Arogenate => L-Phenylalanine. L-Arogenate <=> L-Phenylalanine + H2O + CO2 (R00691, EC 4.2.1.51). Catalysed by prephenate dehydratase: pheA.
- D-Ribose 5-phosphate => 5-Phospho-alpha-D-ribose 1-diphosphate. ATP + D-Ribose 5-phosphate <=> AMP + 5-Phospho-alpha-D-ribose 1-diphosphate (R01049, EC 2.7.6.1). Catalysed by ribose-phosphate pyrophosphokinase: prs (BMMGA3_00295).
- Pyruvate => Oxaloacetate. ATP + Pyruvate + HCO3- <=> ADP + Orthophosphate + Oxaloacetate (R00344, EC 6.4.1.1). Catalysed by pyruvate carboxylase: pyc (BMMGA3_05430).
- 3-Methyl-2-oxobutanoic acid => alpha-Isopropylmalate. alpha-Isopropylmalate + CoA <=> Acetyl-CoA + 3-Methyl-2-oxobutanoic acid + H2O (R01213, EC 2.3.3.13). Catalysed by 2-isopropylmalate synthase: leuA (BMMGA3_12750).
- alpha-Isopropylmalate => (2R,3S)-3-Isopropylmalate. (2R,3S)-3-Isopropylmalate <=> alpha-Isopropylmalate (R10170, EC 4.2.1.33). Catalysed by 3-isopropylmalate/(R)-2-methylmalate dehydratase large subunit: leuC; 3-isopropylmalate/(R)-2-methylmalate dehydratase small subunit: leuD.
- (2R,3S)-3-Isopropylmalate => 4-Methyl-2-oxopentanoate. (2R,3S)-3-Isopropylmalate + NAD+ <=> 4-Methyl-2-oxopentanoate + CO2 + NADH + H+ (R10052, EC 1.1.1.85). Catalysed by 3-isopropylmalate dehydrogenase: leuB.
- L-Aspartate <=> Oxaloacetate. L-Aspartate + 2-Oxoglutarate <=> Oxaloacetate + L-Glutamate (R00355, EC 2.6.1.1). Catalysed by aspartate aminotransferase: aspB.
- L-Aspartate => L-Asparagine. ATP + L-Aspartate + L-Glutamine + H2O <=> AMP + Diphosphate + L-Asparagine + L-Glutamate (R00578, EC 6.3.5.4). Catalysed by asparagine synthase (glutamine-hydrolysing): asnO (BMMGA3_04335), asnB (BMMGA3_13560).
- L-Glutamate => L-Glutamine. ATP + L-Glutamate + Ammonia <=> ADP + Orthophosphate + L-Glutamine (R00253, EC 6.3.1.2). Catalysed by glutamine synthetase: glnA (BMMGA3_06585).
- L-Glutamine => L-Glutamate. 2 L-Glutamate + NADP+ <=> L-Glutamine + 2-Oxoglutarate + NADPH + H+ (R00114, EC 1.4.1.13). Catalysed by glutamate synthase (NADPH) large chain: gltA (BMMGA3_01940), gltA2 (BMMGA3_03480); glutamate synthase (NADPH) small chain: gltB (BMMGA3_01945).
- Glycine <=> L-Serine. 5,10-Methylenetetrahydrofolate + Glycine + H2O <=> Tetrahydrofolate + L-Serine (R00945, EC 2.1.2.1). Catalysed by glycine hydroxymethyltransferase: glyA (BMMGA3_16040).
- L-Serine => Pyruvate. L-Serine <=> Pyruvate + Ammonia (R00220, EC 4.3.1.17, 4.3.1.19). Catalysed by L-serine dehydratase: sdaAB (BMMGA3_05935), sdaAA (BMMGA3_05940); threonine dehydratase: ilvA.
- (S)-1-Pyrroline-5-carboxylate => L-Proline. L-Proline + NAD+ <=> (S)-1-Pyrroline-5-carboxylate + NADH + H+ (R01248, EC 1.5.1.2). Catalysed by pyrroline-5-carboxylate reductase: proI.
- O-Phospho-L-serine => L-Cysteine. O-Phospho-L-serine + Hydrogen sulfide <=> L-Cysteine + Orthophosphate (R07274, EC 2.5.1.47). Catalysed by cysteine synthase: cysK, ytkP.
- L-Histidinol => L-Histidine. L-Histidinol + 2 NAD+ + H2O <=> L-Histidine + 2 NADH + 2 H+ (R01158, EC 1.1.1.23). Catalysed by histidinol dehydrogenase: hisD.
- L-Leucine <=> 4-Methyl-2-oxopentanoate. L-Leucine + 2-Oxoglutarate <=> 4-Methyl-2-oxopentanoate + L-Glutamate (R01090, EC 2.6.1.42). Catalysed by branched-chain amino acid aminotransferase: ilvK, ilvE.

## Modules complete in this genome
- Valine/isoleucine biosynthesis, pyruvate => valine / 2-oxobutanoate => isoleucine (M00019)
- Cysteine biosynthesis, serine => cysteine (M00021)
- Shikimate pathway, phosphoenolpyruvate + erythrose-4P => chorismate (M00022)
- Tryptophan biosynthesis, chorismate => tryptophan (M00023)
- Histidine biosynthesis, PRPP => histidine (M00026)
- Ornithine biosynthesis, glutamate => ornithine (M00028)
- Formaldehyde assimilation, ribulose monophosphate pathway (M00345)
- Citrate cycle, first carbon oxidation, oxaloacetate => 2-oxoglutarate (M00010)
- Glycolysis, core module involving three-carbon compounds (M00002)
- PRPP biosynthesis, ribose-5P => PRPP (M00005)
- Lysine biosynthesis, acetyl-DAP pathway, aspartate => lysine (M00525)
- Pentose phosphate pathway, non-oxidative phase, fructose-6P => ribose-5P (M00007)
- Proline biosynthesis, glutamate => proline (M00015)
- Methionine biosynthesis, aspartate => homoserine => methionine (M00017)
- Threonine biosynthesis, aspartate => homoserine => threonine (M00018)
- Isoleucine biosynthesis, threonine => 2-oxobutanoate => isoleucine (M00570)
- Leucine biosynthesis, 2-oxoisovalerate => 2-oxoisocaproate (M00432)
- Cysteine biosynthesis, methionine => cysteine (M00609)
- Arginine biosynthesis, ornithine => arginine (M00844)
